One subsystem of AGORA2 Streptococcus mutans TCI 249, a genome-scale metabolic model of Streptococcus mutans TCI 249, version 2.01: 32 reactions and 52 genes.

1. 6-phospho-beta-glucosidase, EC 3.2.1.86
   H2O + Salicin 6-phosphate → 2-(Hydroxymethyl)phenol + D-Glucose 6-phosphate  (cytosol)
   Genes: KAS_RS0104420 or WP_002271290.1 or WP_002266490.1 or KAS_RS0107155 or WP_002273919.1 or KAS_RS0105015

2. alpha-D-Glucose 6-phosphate ketol-isomerase, EC 5.3.1.9
   D-Glucose 6-phosphate ⇌ beta-D-glucose 6-phosphate  (cytosol)
   Genes: KAS_RS0101385 or WP_002277295.1

3. beta-D-Glucose 6-phosphate ketol-isomerase, EC 5.3.1.9
   beta-D-glucose 6-phosphate ⇌ D-Fructose 6-phosphate  (cytosol)
   Genes: WP_002277295.1 or KAS_RS0101385

4. Phosphofructokinase, EC 2.7.1.11
   ATP + D-Fructose 6-phosphate → ADP + D-Fructose 1,6-bisphosphate + H+  (cytosol)
   Genes: KAS_RS0105405

5. Fructose-Bisphosphate Aldolase, EC 4.1.2.13
   D-Fructose 1,6-bisphosphate ⇌ Dihydroxyacetone phosphate + Glyceraldehyde 3-phosphate  (cytosol)
   Genes: KAS_RS0100450

6. Triose-Phosphate Isomerase, EC 5.3.1.1
   Dihydroxyacetone phosphate ⇌ Glyceraldehyde 3-phosphate  (cytosol)
   Genes: KAS_RS0103250

7. glyceraldehyde-3-phosphate dehydrogenase (NADP+) irreversible
   Glyceraldehyde 3-phosphate + H2O + NADP+ → 3-Phospho-D-glycerate + 2 H+ + NADPH  (cytosol)
   Genes: KAS_RS0103105

8. Phosphoglycerate Kinase, EC 2.7.2.3
   3-Phospho-D-glycerate + ATP ⇌ 3-Phospho-D-glyceroyl phosphate + ADP  (cytosol)
   Genes: WP_002262488.1 or KAS_RS0101655

9. Glyceraldehyde-3-Phosphate Dehydrogenase, EC 1.2.1.12, 1.2.1.59
   Glyceraldehyde 3-phosphate + NAD+ + phosphate ⇌ 3-Phospho-D-glyceroyl phosphate + H+ + NADH  (cytosol)
   Genes: KAS_RS0101650

10. D-Glyceraldehyde-3-phosphate:NADP+ oxidoreductase(phosphorylating), EC 1.2.1.13, 1.2.1.59
   Glyceraldehyde 3-phosphate + NADP+ + phosphate ⇌ 3-Phospho-D-glyceroyl phosphate + H+ + NADPH  (cytosol)
   Genes: KAS_RS0109415

11. Phosphoglycerate Mutase, EC 5.4.2.1, 5.4.2.11, 5.4.2.12
   D-Glycerate 2-phosphate ⇌ 3-Phospho-D-glycerate  (cytosol)
   Genes: WP_002263410.1 or WP_002267816.1 or KAS_RS0102725 or WP_002266085.1

12. Fructose-Bisphosphatase, EC 3.1.3.11
   D-Fructose 1,6-bisphosphate + H2O → D-Fructose 6-phosphate + phosphate  (cytosol)
   Genes: KAS_RS0106650

13. Glucose-6-Phosphate Isomerase, EC 5.3.1.9
   D-Glucose 6-phosphate ⇌ D-Fructose 6-phosphate  (cytosol)
   Genes: KAS_RS0101385 or WP_002277295.1

14. Phosphoglucomutase, EC 5.4.2.2, 5.4.2.5, 5.4.2.8
   D-Glucose 1-phosphate ⇌ D-Glucose 6-phosphate  (cytosol)
   Genes: I6L88_RS04035 [WP_002264266.1] or KAS_RS0104900

15. Salicin 6 phosphate glucohydrolase, EC 3.2.1.86
   H2O + Salicin 6-phosphate → 2-(Hydroxymethyl)phenol + beta-D-glucose 6-phosphate  (cytosol)
   Genes: (KAS_RS0104420 or WP_002271290.1 or KAS_RS0107155 or WP_002273919.1 or KAS_RS0105015 or WP_002266490.1) or (KAS_RS0105015 or KAS_RS0107155 or WP_002273919.1 or WP_002266490.1 or WP_002271290.1 or KAS_RS0104420)

16. Arbutin 6-phosphate glucohydrolase, EC 3.2.1.86
   Arbutin 6-phosphate + H2O → D-Glucose 6-phosphate + Hydroquinone  (cytosol)
   Genes: WP_002271290.1 or KAS_RS0104420 or KAS_RS0105015 or WP_002273919.1 or KAS_RS0107155 or WP_002266490.1

17. Arbutin 6-phosphate glucohydrolase, EC 3.2.1.86
   Arbutin 6-phosphate + H2O → beta-D-glucose 6-phosphate + Hydroquinone  (cytosol)
   Genes: (WP_002271290.1 or KAS_RS0104420 or KAS_RS0105015 or WP_002273919.1 or KAS_RS0107155 or WP_002266490.1) or (KAS_RS0104420 or WP_002271290.1 or WP_002266490.1 or KAS_RS0107155 or WP_002273919.1 or KAS_RS0105015)

18. Acetyl Coenzyme A Synthetase, EC 6.2.1.1
   Acetate + ATP + CoA → Acetyl-CoA + AMP + Diphosphate  (cytosol)

19. pyruvate dehydrogenase (dihydrolipoamide) reversible, EC 2.3.1.12
   S-Acetyldihydrolipoamide + CoA ⇌ Acetyl-CoA + dihydrolipoamide  (cytosol)
   Genes: KAS_RS0106360 or KAS_RS0100580

20. pyruvate dehydrogenase (dihydrolipoamide dehydrogenase), EC 1.8.1.4
   dihydrolipoamide + NAD+ → H+ + lipoamide + NADH  (cytosol)
   Genes: KAS_RS0106375 or KAS_RS0100585

21. alcohol dehydrogenase (ethanol), EC 1.1.1.1, 1.1.1.71
   Ethanol + NAD+ ⇌ Acetaldehyde + H+ + NADH  (cytosol)
   Genes: (KAS_RS0100660 or KAS_RS0108270) or (KAS_RS0108270 or KAS_RS0100660)

22. 6-phospho-beta-glucosidase, EC 3.2.1.86
   6-Phospho-beta-D-glucosyl-(1,4)-D-glucose + H2O → D-Glucose 6-phosphate + D-glucose  (cytosol)
   Genes: (KAS_RS0107155 or WP_002273919.1 or KAS_RS0105015 or WP_002266490.1 or KAS_RS0104420 or WP_002271290.1) or (WP_002266490.1 or KAS_RS0107155 or WP_002273919.1 or KAS_RS0105015 or KAS_RS0104420 or WP_002271290.1)

23. aldose 1-epimerase (glucose), reversible, EC 5.1.3.3
   beta D-glucose ⇌ D-glucose  (cytosol)
   Genes: KAS_RS0107880 or I6L88_RS00900 [WP_002263678.1] or WP_002274127.1

24. Hexokinase (D-Glucose:ATP), EC 2.7.1.1, 2.7.1.2
   ATP + D-glucose → ADP + D-Glucose 6-phosphate + H+  (cytosol)
   Genes: WP_002262061.1 or KAS_RS0102485

25. Enolase, EC 4.2.1.11
   D-Glycerate 2-phosphate ⇌ H2O + Phosphoenolpyruvate  (cytosol)
   Genes: WP_002289746.1 or KAS_RS0105665

26. Pyruvate Kinase, EC 2.7.1.40
   ADP + H+ + Phosphoenolpyruvate → ATP + Pyruvate  (cytosol)
   Genes: pyk [WP_002262161.1] or KAS_RS0105400

27. L-Lactate Dehydrogenase, EC 1.1.1.27
   L-lactate + NAD+ ⇌ H+ + NADH + Pyruvate  (cytosol)
   Genes: (KAS_RS0105075 or I6L88_RS03870 [WP_002262228.1]) or (I6L88_RS03870 [WP_002262228.1] or KAS_RS0105075)

28. fructose-1-phosphate kinase, EC 2.7.1.56
   ATP + D-Fructose 1-phosphate → ADP + D-Fructose 1,6-bisphosphate + H+  (cytosol)
   Genes: ((KAS_RS0106690 or lacC [WP_002273847.1]) and (KAS_RS0103935 or pfkB [WP_002262019.1])) or (WP_019319660.1 or KAS_RS0104015)

29. glucose-1-phosphate adenylyltransferase, EC 2.7.7.27
   ATP + D-Glucose 1-phosphate + H+ → ADP alpha-D-glucoside(2-) + Diphosphate  (cytosol)
   Genes: KAS_RS0106880 and (I6L88_RS02030 [WP_002262950.1] or KAS_RS0106885)

30. ATPD-glucose 6-phosphotransferase, EC 2.7.1.1
   ATP + beta D-glucose → ADP + beta-D-glucose 6-phosphate + H+  (cytosol)
   Genes: WP_002262061.1 or KAS_RS0102485

31. Phosphoenolpyruvate Carboxykinase (GTP), EC 4.1.1.32
   GTP + Oxaloacetate → CO2 + GDP + Phosphoenolpyruvate  (cytosol)
   Genes: KAS_RS0104890 or WP_019319692.1

32. Phosphofructokinase, EC 2.7.1.11
   ATP + D-Tagatose 6-phosphate → ADP + H+ + D-Tagatose 1,6-biphosphate  (cytosol)
   Genes: ((lacC [WP_002273847.1] or KAS_RS0106690) and (pfkB [WP_002262019.1] or KAS_RS0103935)) or KAS_RS0105405 or WP_002263586.1 or (WP_019319660.1 or KAS_RS0104015)

Subsystem: Glycolysis/gluconeogenesis